# De Novo Triacylglycerol Biosynthesis TG(15:0/18:2(9Z,12Z)/20:5(5Z,8Z,11Z,14Z,17Z)) (SMP0064902, PW065912)

Organism: Mus musculus
Category: Metabolic

## Description
A triglyceride (TG, triacylglycerol, TAG, or triacylglyceride) is an ester derived from glycerol and three fatty acids. Triglycerides are the main constituents of body fat in humans and other animals, as well as vegetable fat. They are also present in the blood to enable the bidirectional transference of adipose fat and blood glucose from the liver, and are a major component of human skin oils (Wikipedia). De novo biosynthesis of triglycerides is also known as the phosphatidic acid pathway, and it is mainly associated with the liver and adipose tissue. All membrane-localized enzymes are coloured dark green in the image. First, dihydroxyacetone phosphate (or glycerone phosphate) from glycolysis is used by the cytosolic enzyme glycerol-3-phosphate dehydrogenase [NAD(+)] to synthesize sn-glycerol 3-phosphate. Second, the mitochondrial outer membrane enzyme glycerol-3-phosphate acyltransferase esterifies an acyl-group to the sn-1 position of sn-glycerol 3-phosphate to form 1-acyl-sn-glycerol 3-phosphate (lysophosphatidic acid or LPA). The next three steps are localized to the endoplasmic reticulum membrane. The enzyme 1-acyl-sn-glycerol-3-phosphate acyltransferase converts LPA into phosphatidic acid (1,2-diacyl-sn-glycerol 3-phosphate) by esterifying an acyl-group to the sn-2 position of the glycerol backbone. Next, magnesium-dependent phosphatidate phosphatase catalyzes the conversion of phosphatidic acid into diacylglycerol. Last, the enzyme diacylglycerol O-acyltransferase synthesizes triacylglycerol from diacylglycerol and a fatty acyl-CoA.

## Steps
1. NADH + Dihydroxyacetone phosphate + Hydrogen Ion => NAD + Glycerol 3-phosphate; enzyme: Glycerol-3-phosphate dehydrogenase [NAD(+)], cytoplasmic (Gpd1)
2. Pentadecanoyl-CoA + Glycerol 3-phosphate => Coenzyme A + LPA(15:0/0:0); enzyme: Glycerol-3-phosphate acyltransferase 1, mitochondrial (Gpam)
3. Transport: LPA(15:0/0:0) [Mitochondrial Outer Membrane] => LPA(15:0/0:0) [Endoplasmic Reticulum Membrane]
4. Linoleoyl-CoA + LPA(15:0/0:0) => Coenzyme A + PA(15:0/18:2(9Z,12Z)); enzyme: 1-acyl-sn-glycerol-3-phosphate acyltransferase beta (Agpat2)
5. Water + PA(15:0/18:2(9Z,12Z)) => DG(15:0/18:2(9Z,12Z)/0:0) + Phosphate; enzyme: Phosphatidate phosphatase LPIN1 (Lpin1)
6. DG(15:0/18:2(9Z,12Z)/0:0) + Eicosapentaenoyl-CoA => Coenzyme A + TG(15:0/18:2(9Z,12Z)/20:5(5Z,8Z,11Z,14Z,17Z)); enzyme: Diacylglycerol O-acyltransferase 1 (Dgat1)

## Linked pathways
Glycolysis via Dihydroxyacetone phosphate

## Proteins
Diacylglycerol O-acyltransferase 1 (Dgat1, Q9Z2A7); Glycerol-3-phosphate acyltransferase 1, mitochondrial (Gpam, Q61586); Phosphatidate phosphatase LPIN1 (Lpin1, Q91ZP3); 1-acyl-sn-glycerol-3-phosphate acyltransferase beta (Agpat2, Q8K3K7); Glycerol-3-phosphate dehydrogenase [NAD(+)], cytoplasmic (Gpd1, P13707)

## Metabolites
Coenzyme A; DG(15:0/18:2(9Z,12Z)/0:0); Dihydroxyacetone phosphate; Eicosapentaenoyl-CoA; Glycerol 3-phosphate; Hydrogen Ion; LPA(15:0/0:0); Linoleoyl-CoA; NAD; NADH; PA(15:0/18:2(9Z,12Z)); Pentadecanoyl-CoA; Phosphate; TG(15:0/18:2(9Z,12Z)/20:5(5Z,8Z,11Z,14Z,17Z)); Water